# Sphingolipid metabolism - Salmonella enterica subsp. enterica serovar Typhimurium T000240
KEGG pathway sem00600
Organism: Salmonella enterica subsp. enterica serovar Typhimurium T000240 (Prokaryotes > Bacteria > Enterobacteria > Salmonella)
Genes are placed on KEGG's reference pathway by orthology. The organism may not use every step.
Class: Metabolism > Lipid metabolism

[Reactions]
  Sulfatide => Galactosylceramide. Sulfatide + H2O <=> Galactosylceramide + Sulfate (R04856, EC 3.1.6.1). Catalysed by arylsulfatase: STMDT12_C00360, STMDT12_C31750.
  Glucosylceramide => N-Acylsphingosine. Glucosylceramide + H2O <=> D-Glucose + N-Acylsphingosine (R01498, EC 3.2.1.45). Catalysed by glucosylceramidase: STMDT12_C45550.
  D-Glucosylsphingosine => Sphingosine. D-Glucosylsphingosine + H2O <=> D-Glucose + Sphingosine (R13178, EC 3.2.1.45). Catalysed by glucosylceramidase: STMDT12_C45550.
